One subsystem of Rectum.out.p_ctg.gfa.seq.fa.len.linear.fa.bin.1271 (ParkinsonLab/ChickenGIT_modeling), a genome-scale metabolic model of an organism or community that the file does not name: 21 reactions and 2 genes.

- Pyruvate + CoA → Acetyl-CoA + Formate in the cytosol. Acetyl-CoA:formate C-acetyltransferase (EC 2.3.1.54), encoded by sequence_2_112687_110471. KEGG R00212; MetaNetX MNXR102514.
- CoA + NAD + Acetaldehyde ⇌ H+ + Acetyl-CoA + NADH in the cytosol. acetaldehyde:NAD+ oxidoreductase (CoA-acetylating) (EC 1.2.1.10), encoded by sequence_1_1244311_1241732. KEGG R00228; MetaNetX MNXR95210.
- NAD + Ethanol ⇌ H+ + Acetaldehyde + NADH in the cytosol. Ethanol:NAD+ oxidoreductase (EC 1.1.1.1), encoded by sequence_1_1244311_1241732. KEGG R00754; MetaNetX MNXR95725.
- NAD + Glycerol ⇌ H+ + NADH + D-Glyceraldehyde in the cytosol. Glycerol:NAD+ oxidoreductase (EC 1.1.1.1), encoded by sequence_1_1244311_1241732. KEGG R01036; MetaNetX MNXR95709.
- CoA + NAD + Butanal ⇌ H+ + NADH + Butyryl-CoA in the cytosol. butanal:NAD+ oxidoreductase (CoA-acylating) (EC 1.2.1.57), encoded by sequence_1_1244311_1241732. KEGG R01172; MetaNetX MNXR96320.
- NAD + Retinol ⇌ H+ + NADH + Retinal in the cytosol. Retinol:NAD+ oxidoreductase (EC 1.1.1.1), encoded by sequence_1_1244311_1241732. KEGG R02124; MetaNetX MNXR103439.
- H+ + NADH + Propanal ⇌ NAD + Optal in the cytosol. Propane-1,3-diol:NAD+ 1-oxidoreductase (EC 1.1.1.1), encoded by sequence_1_1244311_1241732. KEGG R02377; MetaNetX MNXR95727.
- NAD + 2-phenylethanol ⇌ H+ + NADH + alpha-Tolualdehyde in the cytosol. Phenylethylalcohol:NAD+ oxidoreductase (EC 1.1.1.1), encoded by sequence_1_1244311_1241732. KEGG R02611; MetaNetX MNXR95722.
- NAD + Tyrosol ⇌ H+ + NADH + 4-Hydroxyphenylacetaldehyde in the cytosol. 4-Hydroxyphenylethanol:NAD+ oxidoreductase (EC 1.1.1.1), encoded by sequence_1_1244311_1241732. KEGG R04304; MetaNetX MNXR108795.
- NAD + 5beta-Cholestane-3alpha,7alpha,26-triol ⇌ H+ + NADH + 3alpha,7alpha-Dihydroxy-5beta-cholestan-26-al in the cytosol. rxn03282 (EC 1.1.1.1), encoded by sequence_1_1244311_1241732. KEGG R04805; MetaNetX MNXR109129.
- NAD + 3,4-Dihydroxyphenylethyleneglycol ⇌ H+ + NADH + 3,4-Dihydroxymandelaldehyde in the cytosol. 3,4-Dihydroxyphenylethyleneglycol:NAD+ oxidoreductase (EC 1.1.1.1), encoded by sequence_1_1244311_1241732. KEGG R04880; MetaNetX MNXR94833.
- NAD + Isoamyl alcohol ⇌ H+ + NADH + 3-Methylbutanal in the cytosol. 3-Methylbutanol:NAD(P) oxidoreductase (EC 1.1.1.1), encoded by sequence_1_1244311_1241732. MetaNetX MNXR95720.
- NAD + 1-Naphthalenemethanol ⇌ H+ + NADH + 1-Naphthaldehyde in the cytosol. 1-hydroxymethylnaphthalene:NAD+ oxidoreductase (EC 1.1.1.1), encoded by sequence_1_1244311_1241732. KEGG R06917; MetaNetX MNXR110642.
- NAD + (2-Naphthyl)methanol ⇌ H+ + NADH + 2-Naphthaldehyde in the cytosol. (2-naphthyl)methanol:NAD+ oxidoreductase (EC 1.1.1.1), encoded by sequence_1_1244311_1241732. KEGG R06927; MetaNetX MNXR110652.
- CoA + 2-Oxobutyrate → Formate + Propionyl-CoA in the cytosol. propanoyl-CoA:formate C-propanoyltransferase (EC 2.3.1.54), encoded by sequence_2_112687_110471. KEGG R06987; MetaNetX MNXR102135.
- H+ + NADH + Chloral hydrate → H2O + NAD + Trichloroethanol in the cytosol. Trichloroethanol:NAD+ oxidoreductase (EC 1.1.1.1), encoded by sequence_1_1244311_1241732. KEGG R07105; MetaNetX MNXR110813.
- H+ + NADH + Aldophosphamide ⇌ NAD + Alcophosphamide in the cytosol. alcophosphamide:NAD+ oxidoreductase (EC 1.1.1.1), encoded by sequence_1_1244311_1241732. KEGG R08281; MetaNetX MNXR111836.
- NAD + 2-Phenyl-1,3-propanediol monocarbamate ⇌ H+ + NADH + 3-Carbamoyl-2-phenylpropionaldehyde in the cytosol. 2-phenyl-1,3-propanediol monocarbamate:NAD+ oxidoreductase (EC 1.1.1.1), encoded by sequence_1_1244311_1241732. KEGG R08306; MetaNetX MNXR111858.
- NAD + 4-Hydroxy-5-phenyltetrahydro-1,3-oxazin-2-one ⇌ H+ + NADH + 5-Phenyl-1,3-oxazinane-2,4-dione in the cytosol. 4-hydroxy-5-phenyltetrahydro-1,3-oxazin-2-one:NAD+ oxidoreductase (EC 1.1.1.1), encoded by sequence_1_1244311_1241732. KEGG R08310; MetaNetX MNXR111862.
- NAD + trans-3-Chloro-2-propene-1-ol ⇌ H+ + NADH + 3-Chloroallyl aldehyde in the cytosol. trans-3-Chloro-2-propene-1-ol:NAD+ oxidoreductase (EC 1.1.1.1), encoded by sequence_1_1244311_1241732. KEGG R05233; MetaNetX MNXR109409.
- NAD + cis-3-Chloro-2-propene-1-ol ⇌ H+ + NADH + cis-3-Chloroallyl aldehyde in the cytosol. cis-3-Chloro-2-propene-1-ol:NAD+ oxidoreductase (EC 1.1.1.1), encoded by sequence_1_1244311_1241732. KEGG R05234; MetaNetX MNXR109410.

Genes: sequence_2_112687_110471, sequence_1_1244311_1241732

Subsystem: pyruvate fermentation to ethanol I